One subsystem of outputC (diCenzo-GC/Tn-Core), a genome-scale metabolic model of an organism or community that the file does not name: 8 reactions and 7 genes.
The model file names no subsystems; reactions are grouped by the subsystem or pathway that their identifiers have in BiGG, VMH, KEGG or MetaCyc, so a group may be only a fragment of its pathway.

reaction | equation | compartment | EC | gene rule | PMID
L-aspartate oxidase | O2 + L-Aspartate -> H+ + H2O2 + Iminoaspartate | cytosol | 1.4.3.16 | smc02599 | -
quinolinate synthase | Glycerone-phosphate + Iminoaspartate -> H+ + 2 H2O + Phosphate + Quinolinate | cytosol | 2.5.1.72 | smc02601 | -
Nicotinate-nucleotide:pyrophosphate phosphoribosyltransferase | 2 H+ + Quinolinate + PRPP -> CO2 + PPi + Nicotinate ribonucleotide | cytosol | 2.4.2.19 | smc02598 | -
ATP:nicotinamide-nucleotide adenylyltransferase | ATP + Nicotinate ribonucleotide <-> PPi + Deamido-NAD | cytosol | 2.7.7.1, 2.7.7.18 | smc03778 | -
Deamino-NAD+:ammonia ligase (AMP-forming) | ATP + NH3 + Deamido-NAD -> NAD + PPi + AMP | cytosol | 6.3.1.5, 6.3.5.1 | smc00161 | -
Deamido-NAD+:L-glutamine amido-ligase (AMP-forming) | ATP + H2O + L-Glutamine + Deamido-NAD -> NAD + PPi + L-Glutamate + AMP | cytosol | 6.3.5.1 | smc00161 | -
Nicotinate D-ribonucleotide:pyrophosphate phosphoribosyltransferase | PPi + Nicotinate ribonucleotide <-> H+ + Niacin + PRPP | cytosol | 2.4.2.11 | smc02276 | -
ATP:NAD+ 2'-phosphotransferase | ATP + NAD <-> ADP + NADP | cytosol | 2.7.1.23 | smc01331 | -

Subsystem: Nicotinate and nicotinamide metabolism